Cardiolipin Biosynthesis CL(i-13:0/i-17:0/a-25:0/i-15:0) (SMP0058605, PW059530)

Organism: Homo sapiens
Category: Disease

Steps:
1. NADH + Dihydroxyacetone phosphate + Hydrogen Ion => NAD + Glycerol 3-phosphate; catalysed by Glycerol-3-phosphate dehydrogenase [NAD(+)], cytoplasmic (GPD1)
2. Isotridecanoyl-CoA + Glycerol 3-phosphate => Coenzyme A + LPA(i-13:0/0:0); catalysed by Glycerol-3-phosphate acyltransferase 1, mitochondrial (GPAM)
3. LPA(i-13:0/0:0) + Isoheptadecanoyl-CoA => Coenzyme A + PA(i-13:0/i-17:0); catalysed by 1-acyl-sn-glycerol-3-phosphate acyltransferase epsilon (AGPAT5)
4. Cytidine triphosphate + PA(i-13:0/i-17:0) => CDP-DG(i-13:0/i-17:0) + Pyrophosphate; catalysed by Phosphatidate cytidylyltransferase 2 (CDS2); EC 2.7.7.41
5. CDP-DG(i-13:0/i-17:0) + Glycerol 3-phosphate => Cytidine monophosphate + PGP(i-13:0/i-17:0); catalysed by CDP-diacylglycerol--glycerol-3-phosphate 3-phosphatidyltransferase, mitochondrial (PGS1); EC 2.7.8.5
6. Water + PGP(i-13:0/i-17:0) => PG(i-13:0/i-17:0) + Phosphate; catalysed by Phosphatidylglycerophosphatase and protein-tyrosine phosphatase 1 (PTPMT1)
7. CDP-DG(a-25:0/i-15:0) + PG(i-13:0/i-17:0) => Cytidine monophosphate + CL(i-13:0/i-17:0/a-25:0/i-15:0); catalysed by Cardiolipin synthase (CRLS1)

Linked pathways:
Glycolysis via Dihydroxyacetone phosphate

Proteins:
Phosphatidate cytidylyltransferase 2 (CDS2, O95674); Cardiolipin synthase (CRLS1, Q9UJA2); CDP-diacylglycerol--glycerol-3-phosphate 3-phosphatidyltransferase, mitochondrial (PGS1, Q32NB8); Glycerol-3-phosphate acyltransferase 1, mitochondrial (GPAM, Q9HCL2); Glycerol-3-phosphate dehydrogenase [NAD(+)], cytoplasmic (GPD1, P21695); Phosphatidylglycerophosphatase and protein-tyrosine phosphatase 1 (PTPMT1, Q8WUK0); 1-acyl-sn-glycerol-3-phosphate acyltransferase epsilon (AGPAT5, Q9NUQ2)

Metabolites:
CDP-DG(a-25:0/i-15:0); CDP-DG(i-13:0/i-17:0); CL(i-13:0/i-17:0/a-25:0/i-15:0); Coenzyme A; Cytidine monophosphate; Cytidine triphosphate; Dihydroxyacetone phosphate; Glycerol 3-phosphate; Hydrogen Ion; Isoheptadecanoyl-CoA; Isotridecanoyl-CoA; LPA(i-13:0/0:0); NAD; NADH; PA(i-13:0/i-17:0); PG(i-13:0/i-17:0); PGP(i-13:0/i-17:0); Phosphate; Pyrophosphate; Water

Summary:
Cardiolipin (CL) is an important component of the inner mitochondrial membrane where it constitutes about 20% of the total lipid composition. It is essential for the optimal function of numerous enzymes that are involved in mitochondrial energy metabolism. (Wikipedia) Cardiolipin biosynthesis occurs mainly in the mitochondria, but there also exists an alternative synthesis route for CDP-diacylglycerol that takes place in the endoplasmic reticulum. This second route may supplement this pathway. All membrane-localized enzymes are coloured dark green in the image. First, dihydroxyacetone phosphate (or glycerone phosphate) from glycolysis is used by the cytosolic enzyme glycerol-3-phosphate dehydrogenase [NAD(+)] to synthesize sn-glycerol 3-phosphate. Second, the mitochondrial outer membrane enzyme glycerol-3-phosphate acyltransferase esterifies an acyl-group to the sn-1 position of sn-glycerol 3-phosphate to form 1-acyl-sn-glycerol 3-phosphate (lysophosphatidic acid or LPA). Third, the enzyme 1-acyl-sn-glycerol-3-phosphate acyltransferase converts LPA into phosphatidic acid (PA or 1,2-diacyl-sn-glycerol 3-phosphate) by esterifying an acyl-group to the sn-2 position of the glycerol backbone. PA is then transferred to the inner mitochondrial membrane to continue cardiolipin synthesis. Fourth, magnesium-dependent phosphatidate cytidylyltransferase catalyzes the conversion of PA into CDP-diacylglycerol. Fifth, CDP-diacylglycerol--glycerol-3-phosphate 3-phosphatidyltransferase synthesizes phosphatidylglycerophosphate (PGP). Sixth, phosphatidylglycerophosphatase and protein-tyrosine phosphatase dephosphorylates PGP to form phosphatidylglycerol (PG). Last, cardiolipin synthase catalyzes the synthesis of cardiolipin by transferring a phosphatidyl group from a second CDP-diacylglycerol to PG. It requires a divalent metal cation cofactor. Newly synthesized cardiolipins undergo remodeling, a process carried out by the enzyme tafazzin. A mutated tafazzin gene disrupts this post-synthetic remodeling and causes Barth syndrome (BTHS), an X-linked human disease (PMID: 16973164). BTHS patients seem to lack acyl specificity and consequently, many potential cardiolipin species can exist (PMID: 16226238).

References:
PMID 16678169, PMID 21173190, PMID 22409430, PMID 18238778, PMID 16460752, PMID 24549054, PMID 7772607, PMID 14702039, PMID 17974005